Cholesterol metabolism in Escherichia coli KTE38
Subsystem of AGORA2 Escherichia coli KTE38, a genome-scale metabolic model of Escherichia coli KTE38, version 2.01. It holds 5 reactions and 4 genes.

reaction | equation | compartment | EC | gene rule | PMID
Dimethylallyltranstransferase | Dimethylallyl diphosphate + Isopentenyl diphosphate -> Geranyl diphosphate + Diphosphate | cytosol | 2.5.1.1 | WG7_RS16730 and WG7_RS00440 and unknown genes | -
Geranyltranstransferase | Geranyl diphosphate + Isopentenyl diphosphate -> Farnesyl diphosphate + Diphosphate | cytosol | 2.5.1.10 | (WG7_RS16730 and unknown genes and WG7_RS00440) or WG7_RS16730 | -
Farnesyltranstransferase | Farnesyl diphosphate + Isopentenyl diphosphate -> 2-trans,6-trans,10-trans-geranylgeranyl diphosphate(3-) + Diphosphate | cytosol | 2.5.1.29 | WG7_RS00440 | -
Farnesyltranstransferase (Trans, Trans, Cis-Geranylgeranyl Diphosphate-Generating) | Farnesyl diphosphate + Isopentenyl diphosphate -> Diphosphate + trans,trans,cis-Geranylgeranyl diphosphate | cytosol | 2.5.1.- | WG7_RS17830 | -
Squalene epoxidase (nad[c]) | H+ + NADH + O2 + squalene -> (S)-2,3-epoxysqualene + H2O + NAD+ | cytosol | - | WP_001361705.1 | -

Genes: WG7_RS16730, WG7_RS00440, WG7_RS17830, WP_001361705.1